2702.488 (emmamglass/bacterialvaginosis_interactions): Chloroalkane and chloroalkene degradation
Organism: Gardnerella vaginalis
3 reactions and 4 genes.
The model file names no subsystems; reactions are grouped by the subsystem or pathway that their identifiers have in BiGG, VMH, KEGG or MetaCyc, so a group may be only a fragment of its pathway.
The model names genes by KEGG entries, such as cyp:PCC8801_1785. These are probably homologs, not this organism's own genes.

1. Reduced Ferredoxin:Acetylene Oxidoreductase (Atp-Hydrolysing) (rxn06926_c), EC 1.18.6.1
   Ethyne + H2O + ATP + H+ + Reducedferredoxin <-> Ethylene + ADP + Phosphate + Oxidizedferredoxin  (cytosol)
   Genes: cyp:PCC8801_1785 or mkc:kam1_431

2. cis-3-Chloro-2-propene-1-ol:NAD+ oxidoreductase (rxn14089_c), EC 1.1.1.1
   cis-3-Chloro-2-propene-1-ol + NAD <-> cis-3-Chloroallyl aldehyde + NADH + H+  (cytosol)
   Genes: gvg:HMPREF0421_20841 or gvg:HMPREF0421_21285

3. rxn04782 (rxn04782_c), EC 4.1.1.-
   3-Oxopropanoate + H+ <-> CO2 + Acetaldehyde  (cytosol)